filtered-Reactions.tbl (DriesClose/Validation-PaRMMoSaHN): (R)- and (S)-3-hydroxybutanoate biosynthesis (engineered)
Organism: an organism or community that the file does not name
30 reactions and 5 genes.

- 2 Acetyl-CoA ⇌ CoA + Acetoacetyl-CoA in the cytosol. Acetyl-CoA:acetyl-CoA C-acetyltransferase (EC 2.3.1.16, 2.3.1.9), encoded by EGBHEG_13825 or EGBHEG_24725. KEGG R00238; MetaNetX MNXR95194.
- NAD + (S)-3-Hydroxybutyryl-CoA ⇌ H+ + NADH + Acetoacetyl-CoA in the cytosol. (S)-3-Hydroxybutanoyl-CoA:NAD+ oxidoreductase (EC 1.1.1.35), encoded by EGBHEG_23535. KEGG R01975; MetaNetX MNXR100541.
- H+ + NADPH + Acetoacetyl-CoA → NADP + (R)-3-Hydroxybutanoyl-CoA in the cytosol. (R)-3-Hydroxybutanoyl-CoA:NADP+ oxidoreductase (EC 1.1.1.36), encoded by EGBHEG_13650 or EGBHEG_13680. KEGG R01977; MetaNetX MNXR107256.
- 2 H+ + NADPH + Acetoacetyl-CoA → NADP + 3-Hydroxybutanoyl-CoA in the cytosol. (S)-3-Hydroxybutanoyl-CoA:NADP+ oxidoreductase (EC 1.1.1.157), encoded by EGBHEG_13650 or EGBHEG_13680 or EGBHEG_23535. KEGG R05576; MetaNetX MNXR109694.
- NAD + M_3_Hydroxybutyryl_CoA ⇌ 2 H+ + NADH + Acetoacetyl-CoA in the cytosol. 3_Hydroxybutyryl_CoA_reductase (EC 1.1.1.36), encoded by EGBHEG_13650 or EGBHEG_13680.
- Acetyl-CoA + Butyryl-CoA ⇌ CoA + 3-Oxohexanoyl-CoA in the cytosol. butanoyl-CoA:acetyl-CoA C-butanoyltransferase (EC 2.3.1.9, 2.3.1.16), encoded by EGBHEG_13825 or EGBHEG_24725. KEGG R01177; MetaNetX MNXR95196.
- NAD + (S)-Hydroxyhexanoyl-CoA ⇌ H+ + NADH + 3-Oxohexanoyl-CoA in the cytosol. (S)-Hydroxyhexanoyl-CoA:NAD+ oxidoreductase (EC 1.1.1.35), encoded by EGBHEG_23535. KEGG R04748; MetaNetX MNXR100543.
- H+ + NADPH + 3-Oxohexanoyl-CoA ⇌ NADP + (R)-Hydroxyhexanoyl-CoA in the cytosol. (3R)-3-Hydroxyacyl-CoA:NADP+ oxidoreductase (EC 1.1.1.36), encoded by EGBHEG_13650 or EGBHEG_13680.
- NAD + (S)-3-Hydroxyhexadecanoyl-CoA ⇌ H+ + NADH + 3-Oxopalmitoyl-CoA in the cytosol. (S)-3-Hydroxyhexadecanoyl-CoA:NAD+ oxidoreductase (EC 1.1.1.35), encoded by EGBHEG_23535. KEGG R04737; MetaNetX MNXR100548.
- NAD + (S)-3-Hydroxydodecanoyl-CoA ⇌ H+ + NADH + 3-Oxododecanoyl-CoA in the cytosol. (S)-3-Hydroxydodecanoyl-CoA:NAD+ oxidoreductase (EC 1.1.1.35), encoded by EGBHEG_23535. KEGG R04741; MetaNetX MNXR100546.
- H+ + NADPH + 3-Oxododecanoyl-CoA ⇌ NADP + (R)-3-Hydroxydodecanoyl-CoA in the cytosol. (R)-Hydroxyacyl-CoA:NADP oxidoreductase (EC 1.1.1.36), encoded by EGBHEG_13650 or EGBHEG_13680.
- NAD + (S)-Hydroxydecanoyl-CoA ⇌ H+ + NADH + 3-Oxodecanoyl-CoA in the cytosol. (S)-Hydroxydecanoyl-CoA:NAD+ oxidoreductase (EC 1.1.1.35), encoded by EGBHEG_23535. KEGG R04743; MetaNetX MNXR100545.
- H+ + NADPH + 3-Oxodecanoyl-CoA ⇌ NADP + (R)-Hydroxydecanoyl-CoA in the cytosol. (3R)-3-Hydroxyacyl-CoA:NADP+ oxidoreductase (EC 1.1.1.36), encoded by EGBHEG_13650 or EGBHEG_13680.
- NAD + (S)-Hydroxyoctanoyl-CoA ⇌ H+ + NADH + 3-Oxooctanoyl-CoA in the cytosol. (S)-Hydroxyoctanoyl-CoA:NAD+ oxidoreductase (EC 1.1.1.35), encoded by EGBHEG_23535. KEGG R04745; MetaNetX MNXR100544.
- H+ + NADPH + 3-Oxooctanoyl-CoA ⇌ NADP + (R)-Hydroxyoctanoyl-CoA in the cytosol. (3R)-3-Hydroxyacyl-CoA:NADP+ oxidoreductase (EC 1.1.1.36), encoded by EGBHEG_13650 or EGBHEG_13680.
- NAD + 3alpha,7alpha,24-Trihydroxy-5beta-cholestanoyl-CoA ⇌ H+ + NADH + 3alpha,7alpha-Dihydroxy-5beta-24-oxocholestanoyl-CoA in the cytosol. 3alpha,7alpha,24-trihydroxy-5beta-cholestanoyl-CoA:NAD+ oxidoreductase (EC 1.1.1.35), encoded by EGBHEG_23535. KEGG R04810; MetaNetX MNXR109134.
- NAD + 3alpha,7alpha,12alpha,24-Tetrahydroxy-5beta-cholestanoyl-CoA ⇌ H+ + NADH + 3alpha,7alpha,12alpha-Trihydroxy-5beta-24-oxocholestanoyl-CoA in the cytosol. 3alpha,7alpha,12alpha,24-tetrahydroxy-5beta-cholestanoyl-CoA:NAD+ oxidoreductase (EC 1.1.1.35), encoded by EGBHEG_23535. KEGG R04812; MetaNetX MNXR109136.
- NAD + (24R,25R)-3alpha,7alpha,12alpha,24-Tetrahydroxy-5beta-cholestan-26- oyl-CoA ⇌ H+ + NADH + 3alpha,7alpha,12alpha-Trihydroxy-5beta-24-oxocholestanoyl-CoA in the cytosol. 3alpha,7alpha,12alpha,24-tetrahydroxy-5beta-cholestanoyl-CoA:NAD+ oxidoreductase (EC 1.1.1.35), encoded by EGBHEG_23535.
- NAD + (Hydroxymethylphenyl)succinyl-CoA ⇌ H+ + NADH + Benzoylsuccinyl-CoA in the cytosol. (3S)-3-Hydroxyacyl-CoA:NAD+ oxidoreductase (EC 1.1.1.35), encoded by EGBHEG_23535. KEGG R05575; MetaNetX MNXR109693.
- H+ + NADH + 3-Oxoadipyl-CoA → NAD + (3S)-3-Hydroxyadipyl-CoA in the cytosol. (S)-3-hydroxyacyl-CoA:NAD+ oxidoreductase (EC 1.1.1.35), encoded by EGBHEG_23535. KEGG R06941; MetaNetX MNXR100555.
- NAD + (S)-3-Hydroxyacyl-CoA ⇌ H+ + NADH + 3-Oxoacyl-CoA in the cytosol. (3S)-3-Hydroxyacyl-CoA:NAD+ oxidoreductase (EC 1.1.1.35), encoded by EGBHEG_23535. KEGG R01778; MetaNetX MNXR100551.
- NADP + (R)-3-Hydroxyacyl-CoA ⇌ H+ + NADPH + 3-Oxoacyl-CoA in the cytosol. (3R)-3-Hydroxyacyl-CoA:NADP+ oxidoreductase (EC 1.1.1.36), encoded by EGBHEG_13650 or EGBHEG_13680. KEGG R01779; MetaNetX MNXR107165.
- H+ + NADH + 3-Oxotetradecanoyl-CoA → NAD + (S)-3-Hydroxytetradecanoyl-CoA in the cytosol. (S)-3-Hydroxytetradecanoyl-CoA:NAD+ oxidoreductase (EC 1.1.1.35), encoded by EGBHEG_23535. KEGG R04739; MetaNetX MNXR100547.
- NAD + 3-Hydroxy-OPC8-CoA ⇌ H+ + NADH + 3-Oxo-OPC8-CoA in the cytosol. rxn07680 (EC 1.1.1.35), encoded by EGBHEG_23535. KEGG R07890; MetaNetX MNXR111473.
- NAD + 3-Hydroxy-OPC6-CoA ⇌ H+ + NADH + 3-Oxo-OPC6-CoA in the cytosol. rxn07684 (EC 1.1.1.35), encoded by EGBHEG_23535. KEGG R07894; MetaNetX MNXR111477.
- NAD + 3-Hydroxy-OPC4-CoA ⇌ H+ + NADH + 3-Oxo-OPC4-CoA in the cytosol. rxn07688 (EC 1.1.1.35), encoded by EGBHEG_23535. KEGG R07898; MetaNetX MNXR111481.
- NAD + 3-Hydroxy-5-methylhex-4-enoyl-CoA ⇌ H+ + NADH + 5-Methyl-3-oxo-4-hexenoyl-CoA in the cytosol. 3-hydroxy-5-methylhex-4-enoyl-CoA:NAD+ oxidoreductase (EC 1.1.1.35), encoded by EGBHEG_23535. KEGG R08094; MetaNetX MNXR111673.
- NAD + (S)-3-Hydroxyoctadecanoyl-CoA → H+ + NADH + 3-Oxostearoyl-CoA in the cytosol. 3-hydroxyacyl-CoA dehydrogenase (3-oxooctadecanoyl-CoA) (EC 1.1.1.35), encoded by EGBHEG_23535.
- H+ + NADPH + 3-Oxotetradecanoyl-CoA ⇌ NADP + (R)-3-hydroxytetradecanoyl-coa in the cytosol. (3R)-3-Hydroxyacyl-CoA:NADP+ oxidoreductase (EC 1.1.1.36), encoded by EGBHEG_13650 or EGBHEG_13680.
- NAD + (2R)-3-hydroxy-2-methylpropanoate ⇌ H+ + NADH + (2S)-2-methyl-3-oxopropanoate in the cytosol. 3-Hydroxy-2-methylpropanoate:NAD+ oxidoreductase (EC 1.1.1.35), encoded by EGBHEG_23535.

Genes: EGBHEG_13825, EGBHEG_24725, EGBHEG_23535, EGBHEG_13650, EGBHEG_13680